Nicotinate and nicotinamide metabolism in Ligilactobacillus ruminis
Subsystem of Lactobacillus ruminis strain PEL66 (Tjmoutinho/Lactobacillus), a genome-scale metabolic model of Ligilactobacillus ruminis. It holds 10 reactions and 11 genes.
The model file names no subsystems; reactions are grouped by the subsystem or pathway that their identifiers have in BiGG, VMH, KEGG or MetaCyc, so a group may be only a fragment of its pathway.

reaction | equation | compartment | EC | gene rule | PMID
Nicotinamide amidohydrolase | H2O + Nicotinamide => NH3 + Niacin | cytosol | 3.5.1.19, 3.5.1.4 | 1623_._16_._peg_._318 | -
Nicotinate D-ribonucleotide:diphosphate phosphoribosyltransferase | PPi + Nicotinate ribonucleotide <=> PRPP + Niacin | cytosol | 2.4.2.11 | 1623_._16_._peg_._2125 | -
Nicotinate-nucleotide:pyrophosphate phosphoribosyltransferase (carboxylating) | H+ + PRPP + Quinolinate => CO2 + PPi + Nicotinate ribonucleotide | cytosol | 2.4.2.19 | (1623_._16_._peg_._1289 or 1623_._16_._peg_._623) or 1623_._16_._peg_._131 | -
ATP:nicotinamide-nucleotide adenylyltransferase | ATP + Nicotinate ribonucleotide <=> PPi + Deamido-NAD | cytosol | 2.7.7.1, 2.7.7.18 | 1623_._16_._peg_._1465 or 1623_._16_._peg_._1465 | -
deamido-NAD+:ammonia ligase (AMP-forming) | ATP + NH3 + Deamido-NAD => NAD + PPi + AMP + 2 H+ | cytosol | 6.3.1.5, 6.3.5.1 | 1623_._16_._peg_._559 | -
ATP:N-ribosylnicotinamide 5'-phosphotransferase | ATP + N-Ribosylnicotinamide <=> ADP + H+ + Nicotinamide ribonucleotide | cytosol | 2.7.1.22 | 1623_._16_._peg_._1330 | -
ATP:nicotinamide-nucleotide adenylyltransferase | ATP + Nicotinamide ribonucleotide <=> NAD + PPi | cytosol | 2.7.7.1, 2.7.7.18 | 1623_._16_._peg_._1465 | -
ATP:NAD+ 2'-phosphotransferase | ATP + NAD <=> NADP + ADP + H+ | cytosol | 2.7.1.23 | 1623_._16_._peg_._1982 | -
L-aspartate:oxygen oxidoreductase | O2 + L-Aspartate => H2O2 + H+ + Iminoaspartate | cytosol | 1.4.3.16 | 1623_._16_._peg_._624 | -
glycerone phosphate:iminosuccinate alkyltransferase (cyclizing) | Glycerone-phosphate + Iminoaspartate => 2 H2O + Phosphate + Quinolinate | cytosol | 2.5.1.72 | 1623_._16_._peg_._625 | -

Genes: 1623_._16_._peg_._625, 1623_._16_._peg_._1289, 1623_._16_._peg_._623, 1623_._16_._peg_._131, 1623_._16_._peg_._318, 1623_._16_._peg_._1465, 1623_._16_._peg_._2125, 1623_._16_._peg_._1330, 1623_._16_._peg_._1982, 1623_._16_._peg_._624, 1623_._16_._peg_._559